One subsystem of AGORA2 Clostridium perfringens str 13, a genome-scale metabolic model of Clostridium perfringens str 13, version 2.01: 9 reactions and 5 genes.

1. acyl-CoA dehydrogenase (Isobutiryl-CoA), EC 1.3.8.1
   2 isobutyryl-CoA(4-) + O2 → 2 2-Methylprop-2-enoyl-CoA + 2 Water  (cytosol)
   Genes: CPE_RS00860 or CPE_RS11930

2. 3 hydroxyisobutyrate dehydrogenase, EC 1.1.1.31
   3-hydroxy-2-methylpropanoate + Nicotinamide adenine dinucleotide → 2-methyl-3-oxopropanoate + proton + Nicotinamide adenine dinucleotide - reduced  (cytosol)
   Genes: CPE_RS11915

3. Isoleucine Transaminase, EC 2.6.1.42
   2-Oxoglutarate + L-isoleucine ⇌ 3-methyl-2-oxopentanoate + L-glutamate  (cytosol)
   Genes: 195102.6.1589_18.peg

4. 2-oxoisovalerate dehydrogenase (acylating; 3-methyl-2-oxopentanoate), EC 1.2.1.25
   3-methyl-2-oxopentanoate + Coenzyme A + Nicotinamide adenine dinucleotide → 2-methylbutanoyl-CoA(4-) + Carbon dioxide + Nicotinamide adenine dinucleotide - reduced  (cytosol)

5. (S)-2-methylbutanoyl-CoA:oxygen 2,3-oxidoreductase, EC 1.3.8.1
   2 2-methylbutanoyl-CoA(4-) + O2 → 2 2-methylcrotonoyl-CoA(4-) + 2 Water  (cytosol)
   Genes: CPE_RS00860 or CPE_RS11930

6. Leucine Transaminase, EC 2.6.1.42, 2.6.1.6, 2.6.1.67
   2-Oxoglutarate + L-leucine ⇌ 4-methyl-2-oxopentanoate + L-glutamate  (cytosol)
   Genes: 195102.6.1589_18.peg

7. 2-oxoisovalerate dehydrogenase (acylating; 4-methyl-2-oxopentaoate), EC 1.2.1.25
   4-methyl-2-oxopentanoate + Coenzyme A + Nicotinamide adenine dinucleotide ⇌ Carbon dioxide + Isovaleryl-CoA + Nicotinamide adenine dinucleotide - reduced  (cytosol)

8. Valine Transaminase, EC 2.6.1.42, 2.6.1.6
   2-Oxoglutarate + L-valine ⇌ 3-methyl-2-oxobutanoate + L-glutamate  (cytosol)
   Genes: 195102.6.1589_18.peg

9. 2-Methylacetyl-CoA thiolase, EC 2.3.1.16
   2-methylacetoacetyl-CoA(4-) + Coenzyme A → Acetyl-CoA + Propanoyl-CoA  (cytosol)
   Genes: CPE_RS11275

Genes: CPE_RS00860, CPE_RS11930, CPE_RS11915, 195102.6.1589_18.peg, CPE_RS11275

Subsystem: Valine, leucine, and isoleucine metabolism